Cardiolipin Biosynthesis CL(8:0/10:0/i-21:0/i-24:0) (SMP0226583)

Organism: Homo sapiens
Category: Metabolite Pathway / Metabolic

Summary:
Cardiolipin (CL) is an important component of the inner mitochondrial membrane where it constitutes about 20% of the total lipid composition. It is essential for the optimal function of numerous enzymes that are involved in mitochondrial energy metabolism (Wikipedia). Cardiolipin biosynthesis occurs mainly in the mitochondria, but there also exists an alternative synthesis route for CDP-diacylglycerol that takes place in the endoplasmic reticulum. This second route may supplement this pathway. All membrane-localized enzymes are coloured dark green in the image. First, dihydroxyacetone phosphate (or glycerone phosphate) from glycolysis is used by the cytosolic enzyme glycerol-3-phosphate dehydrogenase [NAD(+)] to synthesize sn-glycerol 3-phosphate. Second, the mitochondrial outer membrane enzyme glycerol-3-phosphate acyltransferase esterifies an acyl-group to the sn-1 position of sn-glycerol 3-phosphate to form 1-acyl-sn-glycerol 3-phosphate (lysophosphatidic acid or LPA). Third, the enzyme 1-acyl-sn-glycerol-3-phosphate acyltransferase converts LPA into phosphatidic acid (PA or 1,2-diacyl-sn-glycerol 3-phosphate) by esterifying an acyl-group to the sn-2 position of the glycerol backbone. PA is then transferred to the inner mitochondrial membrane to continue cardiolipin synthesis. Fourth, magnesium-dependent phosphatidate cytidylyltransferase catalyzes the conversion of PA into CDP-diacylglycerol. Fifth, CDP-diacylglycerol--glycerol-3-phosphate 3-phosphatidyltransferase synthesizes phosphatidylglycerophosphate (PGP). Sixth, phosphatidylglycerophosphatase and protein-tyrosine phosphatase dephosphorylates PGP to form phosphatidylglycerol (PG). Last, cardiolipin synthase catalyzes the synthesis of cardiolipin by transferring a phosphatidyl group from a second CDP-diacylglycerol to PG. It requires a divalent metal cation cofactor.

Reactions among these elements:
1. Dihydroxyacetone phosphate + NADH => Glycerol 3-phosphate + NAD; catalysed by Glycerol-3-phosphate dehydrogenase [NAD(+)], cytoplasmic (GPD1)
2. Octanoyl-CoA + Glycerol 3-phosphate => Coenzyme A + LysoPA(8:0/0:0); catalysed by Glycerol-3-phosphate acyltransferase (GPAM)

Proteins:
Glycerol-3-phosphate dehydrogenase [NAD(+)], cytoplasmic (GPD1, P21695); 1-Acyl-sn-glycerol-3-phosphate acyltransferase epsilon (AGPAT5, Q9NUQ2); Phosphatidate cytidylyltransferase 2 (CDS2, O95674); CDP-diacylglycerol--glycerol-3-phosphate 3-phosphatidyltransferase, mitochondrial (PGS1, Q32NB8); Phosphatidylglycerophosphatase and protein-tyrosine phosphatase 1 (PTPMT1, Q8WUK0); Cardiolipin synthase (CRLS1, Q9UJA2); Glycerol-3-phosphate acyltransferase

Genes in the diagram:
GPAM

Metabolites:
CDP-DG(i-21:0/i-24:0); Coenzyme A; Cytidine monophosphate; Cytidine triphosphate; Decanoyl-CoA; Dihydroxyacetone phosphate; Glycerol 3-phosphate; Hydrogen Ion; LysoPA(8:0/0:0); NAD; NADH; Octanoyl-CoA; PA(8:0/10:0); PG(16:0/16:0); Phosphate; Pyrophosphate; Water

References:
PMID 16678169, PMID 21173190, PMID 22409430, PMID 18238778, PMID 16460752, PMID 24549054, PMID 7772607, PMID 14702039, PMID 17974005